Riboflavin metabolism in Pseudomonas fluorescens (strain Pf-5 / ATCC BAA-477)
Subsystem of Path2Models BMID000000140239, a genome-scale metabolic model of Pseudomonas fluorescens (strain Pf-5 / ATCC BAA-477). It holds 13 reactions and 12 genes.
The model assigns no subsystems; reactions are grouped by the KEGG pathway of their KEGG reaction, so a group may be only a fragment of its pathway. Arrows are two-way because the pipeline did not curate directions.

1. ATP:FMN adenylyltransferase (MNXR55426_i), EC 2.7.7.2
   H(+) + ATP + flavin mononucleotide <-> diphosphate(3-) + FAD  (intracellular)
   Genes: PFL_5322

2. GTP 7,8-8,9-dihydrolase (diphosphate-forming) (MNXR2835_i), EC 3.5.4.25
   3 H2O + GTP <-> 2 H(+) + diphosphate(3-) + formate + 2,5-diamino-4-hydroxy-6-(5-phosphonatoribosylamino)pyrimidine(3-)  (intracellular)
   Genes: PFL_1034 or PFL_5514 or PFL_5520

3. 2,5-Diamino-6-hydroxy-4-(5-phosphoribosylamino)-pyrimidine 2-aminohydrolase (MNXR1583_i), EC 3.5.4.26
   H(+) + H2O + 2,5-diamino-4-hydroxy-6-(5-phosphonatoribosylamino)pyrimidine(3-) <-> NH4(+) + 5-amino-6-(5-phospho-D-ribosylamino)uracil  (intracellular)
   Genes: PFL_5522

4. 5-amino-6-(5-phosphoribitylamino)uracil:NADP+ 1'-oxidoreductase (MNXR745_i), EC 1.1.1.193
   H(+) + 5-amino-6-(5-phospho-D-ribosylamino)uracil + NADPH <-> 5-amino-6-(5-phospho-D-ribitylamino)uracil + NADP(+)  (intracellular)
   Genes: PFL_5522

5. FMNH2:NADP+ oxidoreductase (MNXR55424_i), EC 1.5.1.-, 1.5.1.29, 1.5.1.38, 1.5.1.39
   2 H(+) + flavin mononucleotide + NADPH <-> FMNH2 + NADP(+)  (intracellular)
   Genes: PFL_4155 or PFL_5938

6. R09083 (MNXR18583_i), EC 1.14.99.40
   5,6-dimethylbenzimidazole + H2O + D-erythrose 4-phosphate(2-) <-> FMNH2 + dioxygen  (intracellular)
   Genes: PFL_4429

7. FMNH2:NAD+ oxidoreductase (MNXR55427_i), EC 1.5.1.-, 1.5.1.29, 1.5.1.39, 1.5.1.41, 1.5.1.42
   2 H(+) + NADH(2-) + flavin mononucleotide <-> FMNH2 + NAD(+)  (intracellular)
   Genes: PFL_4155 or PFL_5938

8. D-ribulose 5-phosphate formate-lyase (L-3,4-dihydroxybutan-2-one 4-phosphate-forming) (MNXR55201_i), EC 4.1.99.12
   H(+) + 1-deoxy-L-glycero-tetrulose 4-phosphate + formate <-> D-ribulose 5-phosphate(2-)  (intracellular)
   Genes: PFL_5520

9. riboflavin-5-phosphate phosphohydrolase (acid optimum) (MNXR54973_i), EC 3.1.3.-, 3.1.3.2
   H2O + flavin mononucleotide <-> riboflavin + phosphate  (intracellular)
   Genes: PFL_0997

10. ATP:riboflavin 5'-phosphotransferase (MNXR55877_i), EC 2.7.1.26
   H(+) + flavin mononucleotide + ADP <-> riboflavin + ATP  (intracellular)
   Genes: PFL_5322

11. 6,7-Dimethyl-8-(1-D-ribityl)lumazine:6,7-dimethyl-8-(1-D-ribityl)lumazine 2,3-butanediyltransferase (MNXR4584_i), EC 2.5.1.9
   H(+) + riboflavin + 5-amino-6-(D-ribitylamino)uracil <-> H(+) + 2 6,7-dimethyl-8-(1-D-ribityl)lumazine  (intracellular)
   Genes: PFL_5521

12. 5-amino-6-(D-ribitylamino)uracil butanedionetransferase (MNXR55878_i), EC 2.5.1.78, 2.5.1.9
   H(+) + 6,7-dimethyl-8-(1-D-ribityl)lumazine + 2 H2O + phosphate <-> H(+) + 1-deoxy-L-glycero-tetrulose 4-phosphate + 5-amino-6-(D-ribitylamino)uracil  (intracellular)
   Genes: PFL_4508 or PFL_5519

13. CTP:riboflavin 5'-phosphotransferase (MNXR57281_i), EC 2.7.1.161
   H(+) + CDP + flavin mononucleotide <-> riboflavin + CTP(3-)  (intracellular)
   Genes: PFL_5322